Oxidative Phosphorylation in Escherichia coli str. K-12 substr. MG1655
Subsystem of Model Exported from COBRA Toolbox (chan-csu/Reinforcement_Learning_Modeling), a genome-scale metabolic model of Escherichia coli str. K-12 substr. MG1655. It holds 52 reactions and 99 genes.

1. ATP synthase (four protons for one ATP) (periplasm), EC 3.6.3.14
   ADP [cytoplasm] + Phosphate [cytoplasm] + 4 H+ [periplasm] <=> ATP [cytoplasm] + 3 H+ [cytoplasm] + H2O [cytoplasm]
   Genes: (atpF and atpE and atpB and atpC and atpD and atpG and atpA and atpH and atpI) or (atpF and atpE and atpB and atpC and atpD and atpG and atpA and atpH)

2. Gamma-butyrobetainyl-CoA: carnitine CoA transferase, EC 2.8.3.21
   Gamma-butyrobetainyl-CoA + L-Carnitine <=> L-Carnitinyl-CoA + Gamma-butyrobetaine  (cytoplasm)
   Genes: caiB

3. Carnitine-CoA racemase, EC 5.1.1
   L-Carnitinyl-CoA <=> D-carnitinyl-CoA  (cytoplasm)
   Genes: caiD

4. Crotonobetainyl-CoA: carnitine CoA transferase, EC 2.8.3.21
   Crotonobetainyl-CoA + L-Carnitine <=> L-Carnitinyl-CoA + Crotonobetaine  (cytoplasm)
   Genes: caiB

5. Carnityl-CoA dehydratse, EC 4.2.1.149
   L-Carnitinyl-CoA <=> Crotonobetainyl-CoA + H2O  (cytoplasm)
   Genes: caiD

6. Crotonobetaine-CoA Ligase
   Crotonobetaine + ATP + CoA => ADP + Crotonobetainyl-CoA + Phosphate  (cytoplasm)
   Genes: caiC

7. Carnitine-CoA Ligase
   ATP + CoA + L-Carnitine => ADP + L-Carnitinyl-CoA + Phosphate  (cytoplasm)
   Genes: caiC

8. D-Carnitine-CoA Ligase
   D-Carnitine + ATP + CoA => ADP + D-carnitinyl-CoA + Phosphate  (cytoplasm)
   Genes: caiC

9. Cytochrome oxidase bd (ubiquinol-8: 2 protons) (periplasm)
   2 H+ [cytoplasm] + 0.5 O2 [cytoplasm] + Ubiquinol-8 [cytoplasm] => H2O [cytoplasm] + Ubiquinone-8 [cytoplasm] + 2 H+ [periplasm]
   Genes: (appC and appB) or (cydA and cydB)

10. Cytochrome oxidase bo3 (ubiquinol-8: 4 protons) (periplasm)
   4 H+ [cytoplasm] + 0.5 O2 [cytoplasm] + Ubiquinol-8 [cytoplasm] => H2O [cytoplasm] + Ubiquinone-8 [cytoplasm] + 4 H+ [periplasm]
   Genes: cyoD and cyoC and cyoB and cyoA

11. Formate dehydrogenase (quinone-8) (periplasm)
   2 H+ [cytoplasm] + Ubiquinone-8 [cytoplasm] + Formate [periplasm] => Ubiquinol-8 [cytoplasm] + CO2 [periplasm] + H+ [periplasm]
   Genes: (fdoI and fdoH and fdoG) or (fdnG and fdnH and fdnI)

12. Glycerol-3-phosphate dehydrogenase (ubiquinone-8)
   Glycerol 3-phosphate + Ubiquinone-8 => Dihydroxyacetone phosphate + Ubiquinol-8  (cytoplasm)
   Genes: (glpA and glpB and glpC) or glpD

13. Glucose dehydrogenase (ubiquinone-8 as acceptor) (periplasm)
   Ubiquinone-8 [cytoplasm] + D-Glucose [periplasm] + H2O [periplasm] => Ubiquinol-8 [cytoplasm] + D-Gluconate [periplasm] + H+ [periplasm]
   Genes: gcd or yliI

14. Hydrogenase (ubiquinone-8: 2 protons) (periplasm)
   2 H+ [cytoplasm] + Hydrogen [cytoplasm] + Ubiquinone-8 [cytoplasm] => Ubiquinol-8 [cytoplasm] + 2 H+ [periplasm]
   Genes: (hyaA and hyaB and hyaC) or (hybC and hybB and hybA and hybO) or (hycG and hycF and hycE and hycD and hycC and hycB)

15. L-Lactate dehydrogenase (ubiquinone), EC 1.1.2.3
   L-Lactate + Ubiquinone-8 => Pyruvate + Ubiquinol-8  (cytoplasm)
   Genes: lldD or (ykgE and ykgF and ykgG)

16. Pyruvate oxidase
   H2O + Pyruvate + Ubiquinone-8 => Acetate + CO2 + Ubiquinol-8  (cytoplasm)
   Genes: poxB

17. D-lactate dehydrogenase
   D-Lactate + Ubiquinone-8 => Pyruvate + Ubiquinol-8  (cytoplasm)
   Genes: dld

18. NADH dehydrogenase (ubiquinone-8 & 3 protons) (periplasm), EC 1.6.5.3
   4 H+ [cytoplasm] + NADH [cytoplasm] + Ubiquinone-8 [cytoplasm] => NAD+ [cytoplasm] + Ubiquinol-8 [cytoplasm] + 3 H+ [periplasm]
   Genes: nuoN and nuoM and nuoL and nuoK and nuoJ and nuoI and nuoH and nuoG and nuoF and nuoE and nuoC and nuoB and nuoA

19. NADH dehydrogenase (ubiquinone-8 )
   H+ + NADH + Ubiquinone-8 => NAD+ + Ubiquinol-8  (cytoplasm)
   Genes: ndh

20. NADPH Quinone Reductase (Ubiquinone-8)
   H+ + NADPH + Ubiquinone-8 => NADP+ + Ubiquinol-8  (cytoplasm)
   Genes: mdaB

21. NAD transhydrogenase, EC 1.6.1.1, 1.6.1.2, 1.6.1.3
   NAD+ + NADPH => NADH + NADP+  (cytoplasm)
   Genes: sthA or (pntB and pntA)

22. Nitrate reductase (Ubiquinol-8) (periplasm)
   2 H+ [cytoplasm] + Nitrate [cytoplasm] + Ubiquinol-8 [cytoplasm] => H2O [cytoplasm] + Nitrite [cytoplasm] + Ubiquinone-8 [cytoplasm] + 2 H+ [periplasm]
   Genes: (narV and narW and narY and narZ) or (narG and narH and narJ and narI)

23. Nitrite Reductase (NADH), EC 1.7.1.15, 1.7.1.4
   5 H+ + 3 NADH + Nitrite => 2 H2O + 3 NAD+ + Ammonium  (cytoplasm)
   Genes: nirB and nirD

24. Polyphosphate kinase
   ATP + Diphosphate <=> ADP + Inorganic triphosphate  (cytoplasm)
   Genes: ppk

25. Polyphosphate kinase
   ATP + Phosphate <=> ADP + Diphosphate  (cytoplasm)
   Genes: ppk

26. Quinol monooxygenase (Ubiquinol-8)
   2 O2 + Ubiquinol-8 => 2 H+ + 2 Superoxide anion + Ubiquinone-8  (cytoplasm)
   Genes: ygiN

27. Succinate dehydrogenase (irreversible)
   Ubiquinone-8 + Succinate => Fumarate + Ubiquinol-8  (cytoplasm)
   Genes: sdhC and sdhD and sdhA and sdhB

28. Thioredoxin reductase (NADPH), EC 1.6.4.5, 1.8.1.9
   H+ + NADPH + Oxidized thioredoxin => NADP+ + Reduced thioredoxin  (cytoplasm)
   Genes: (trxA and trxB) or (trxB and trxC)

29. NAD(P) transhydrogenase (periplasm), EC 1.6.1.1
   NADH [cytoplasm] + NADP+ [cytoplasm] + 2 H+ [periplasm] => 2 H+ [cytoplasm] + NAD+ [cytoplasm] + NADPH [cytoplasm]
   Genes: pntB and pntA

30. Cytochrome oxidase bd (menaquinol-8: 2 protons) (periplasm)
   2 H+ [cytoplasm] + Menaquinol 8 [cytoplasm] + 0.5 O2 [cytoplasm] => H2O [cytoplasm] + Menaquinone 8 [cytoplasm] + 2 H+ [periplasm]
   Genes: appC and appB

31. Formate Dehydrogenase (menaquinone-8) (periplasm)
   2 H+ [cytoplasm] + Menaquinone 8 [cytoplasm] + Formate [periplasm] => Menaquinol 8 [cytoplasm] + CO2 [periplasm] + H+ [periplasm]
   Genes: (fdnG and fdnH and fdnI) or (fdoI and fdoH and fdoG)

32. Dimethyl sulfoxide reductase (Menaquinol 8)
   Dimethyl sulfoxide + Menaquinol 8 => Dimethyl sulfide + H2O + Menaquinone 8  (cytoplasm)
   Genes: (ynfE and ynfF and ynfG and ynfH) or (dmsA and dmsB and dmsC)

33. Glycerol-3-phosphate dehydrogenase (menaquinone-8)
   Glycerol 3-phosphate + Menaquinone 8 => Dihydroxyacetone phosphate + Menaquinol 8  (cytoplasm)
   Genes: glpA and glpB and glpC

34. Dimethyl sulfoxide reductase (Menaquinol 8) (periplasm)
   Menaquinol 8 [cytoplasm] + Dimethyl sulfoxide [periplasm] => Menaquinone 8 [cytoplasm] + Dimethyl sulfide [periplasm] + H2O [periplasm]
   Genes: torZ and torY

35. Hydrogenase (menaquinone8: 2 protons) (periplasm)
   2 H+ [cytoplasm] + Hydrogen [cytoplasm] + Menaquinone 8 [cytoplasm] => Menaquinol 8 [cytoplasm] + 2 H+ [periplasm]
   Genes: (hyaA and hyaB and hyaC) or (hybC and hybB and hybA and hybO)

36. Nitrate reductase (Menaquinol-8) (periplasm)
   2 H+ [cytoplasm] + Menaquinol 8 [cytoplasm] + Nitrate [cytoplasm] => H2O [cytoplasm] + Menaquinone 8 [cytoplasm] + Nitrite [cytoplasm] + 2 H+ [periplasm]
   Genes: (narV and narW and narY and narZ) or (narG and narH and narJ and narI)

37. L-Lactate dehydrogenase (menaquinone), EC 1.1.2.3
   Menaquinone 8 + L-Lactate => Menaquinol 8 + Pyruvate  (cytoplasm)
   Genes: lldD or (ykgE and ykgF and ykgG)

38. Quinol monooxygenase (menaquinol 8)
   Menaquinol 8 + 2 O2 => 2 H+ + Menaquinone 8 + 2 Superoxide anion  (cytoplasm)
   Genes: ygiN

39. NADH dehydrogenase (menaquinone-8 & 0 protons)
   H+ + Menaquinone 8 + NADH => Menaquinol 8 + NAD+  (cytoplasm)
   Genes: ndh

40. Trimethylamine N-oxide reductase (menaquinol 8)
   H+ + Menaquinol 8 + Trimethylamine N-oxide => H2O + Menaquinone 8 + Trimethylamine  (cytoplasm)
   Genes: (dmsA and dmsB and dmsC) or (ynfE and ynfF and ynfG and ynfH)

41. NADH dehydrogenase (menaquinone-8 & 3 protons) (periplasm), EC 1.6.5.3
   4 H+ [cytoplasm] + Menaquinone 8 [cytoplasm] + NADH [cytoplasm] => Menaquinol 8 [cytoplasm] + NAD+ [cytoplasm] + 3 H+ [periplasm]
   Genes: nuoN and nuoM and nuoL and nuoK and nuoJ and nuoI and nuoH and nuoG and nuoF and nuoE and nuoC and nuoB and nuoA

42. Trimethylamine N-oxide reductase (menaquinol 8) (periplasm)
   Menaquinol 8 [cytoplasm] + H+ [periplasm] + Trimethylamine N-oxide [periplasm] => Menaquinone 8 [cytoplasm] + H2O [periplasm] + Trimethylamine [periplasm]
   Genes: (torC and torA) or (torZ and torY)

43. NADPH Quinone Reductase (Menaquinone-8)
   H+ + Menaquinone 8 + NADPH => Menaquinol 8 + NADP+  (cytoplasm)
   Genes: mdaB

44. Dimethyl sulfoxide reductase (Demethylmenaquinol 8)
   2-Demethylmenaquinol 8 + Dimethyl sulfoxide => 2-Demethylmenaquinone 8 + Dimethyl sulfide + H2O  (cytoplasm)
   Genes: dmsA and dmsB and dmsC

45. Glycerol-3-phosphate dehydrogenase (demethylmenaquinone-8), EC 1.1.99.5
   2-Demethylmenaquinone 8 + Glycerol 3-phosphate => 2-Demethylmenaquinol 8 + Dihydroxyacetone phosphate  (cytoplasm)
   Genes: glpA and glpB and glpC

46. Dimethyl sulfoxide reductase (Demethylmenaquinol 8) (periplasm)
   2-Demethylmenaquinol 8 [cytoplasm] + Dimethyl sulfoxide [periplasm] => 2-Demethylmenaquinone 8 [cytoplasm] + Dimethyl sulfide [periplasm] + H2O [periplasm]
   Genes: torZ and torY

47. Hydrogenase (Demethylmenaquinone-8: 2 protons) (periplasm), EC 1.18.99.1
   2-Demethylmenaquinone 8 [cytoplasm] + 2 H+ [cytoplasm] + Hydrogen [cytoplasm] => 2-Demethylmenaquinol 8 [cytoplasm] + 2 H+ [periplasm]
   Genes: (hyaA and hyaB and hyaC) or (hybC and hybB and hybA and hybO)

48. Trimethylamine N-oxide reductase (demethylmenaquinol 8)
   2-Demethylmenaquinol 8 + H+ + Trimethylamine N-oxide => 2-Demethylmenaquinone 8 + H2O + Trimethylamine  (cytoplasm)
   Genes: dmsA and dmsB and dmsC

49. NADH dehydrogenase (demethylmenaquinone-8 & 3 protons) (periplasm), EC 1.6.5.3
   2-Demethylmenaquinone 8 [cytoplasm] + 4 H+ [cytoplasm] + NADH [cytoplasm] => 2-Demethylmenaquinol 8 [cytoplasm] + NAD+ [cytoplasm] + 3 H+ [periplasm]
   Genes: nuoN and nuoM and nuoL and nuoK and nuoJ and nuoI and nuoH and nuoG and nuoF and nuoE and nuoC and nuoB and nuoA

50. Trimethylamine N-oxide reductase (demethylmenaquinol 8) (periplasm)
   2-Demethylmenaquinol 8 [cytoplasm] + H+ [periplasm] + Trimethylamine N-oxide [periplasm] => 2-Demethylmenaquinone 8 [cytoplasm] + H2O [periplasm] + Trimethylamine [periplasm]
   Genes: (torC and torA) or (torZ and torY)

51. NADH dehydrogenase (demethylmenaquinone-8 & 0 protons)
   2-Demethylmenaquinone 8 + H+ + NADH => 2-Demethylmenaquinol 8 + NAD+  (cytoplasm)
   Genes: ndh

52. NADPH Quinone Reductase (2-Demethylmenaquinone-8)
   2-Demethylmenaquinone 8 + H+ + NADPH => 2-Demethylmenaquinol 8 + NADP+  (cytoplasm)
   Genes: mdaB

Genes: atpF, atpE, atpB, atpC, atpD, atpG, atpA, atpH, atpI, caiB, caiC, caiD, appC, appB, cydA, cydB, cyoD, cyoC, cyoB, cyoA, ynfE, ynfF, ynfG, ynfH, dmsA, dmsB, dmsC, torZ, torY, fdoI, fdoH, fdoG, fdnG, fdnH, fdnI, glpA, glpB, glpC, glpD, gcd, yliI, hyaA, hyaB, hyaC, hybC, hybB, hybA, hybO, hycG, hycF, hycE, hycD, hycC, hycB, lldD, ykgE, ykgF, ykgG, dld, ndh, nuoN, nuoM, nuoL, nuoK, nuoJ, nuoI, nuoH, nuoG, nuoF, nuoE, nuoC, nuoB, nuoA, mdaB, sthA, pntB, pntA, narV, narW, narY, narZ, narG, narH, narJ, narI, nirB, nirD, poxB, ppk, ygiN, sdhC, sdhD, sdhA, sdhB, torC, torA, trxA, trxB, trxC